AGORA2 Sarcina nov ERR1022316: genome-scale metabolic model of Sarcina nov ERR1022316 (version 2.01)
AGORA2 reconstructs the metabolism of human-associated microbes: drafts from KBase/ModelSEED refined with the DEMETER pipeline (Heinken et al. 2023, PMID 36658342).

The model has 1199 reactions, 1094 metabolites and 779 genes. Metabolites by compartment: cytosol 954, extracellular space 140.

Subsystems (reactions, genes):
- Glycerophospholipid metabolism: 175, 28
- Exchange/demand reaction: 150, 115
- Transport, extracellular: 144, 129
- Fatty acid synthesis: 88, 8
- Cell wall biosynthesis: 53, 23
- Nucleotide interconversion: 51, 37
- Glycolysis/gluconeogenesis: 29, 34
- Vitamin B12 metabolism: 24, 14
- Pyrimidine synthesis: 23, 19
- Valine, leucine, and isoleucine metabolism: 22, 12
- Pyruvate metabolism: 22, 29
- Folate metabolism: 21, 16
- Peptide metabolism: 18, 6
- Arginine and proline metabolism: 16, 22
- NAD metabolism: 16, 12
- Pyrimidine catabolism: 16, 10
- Pentose phosphate pathway: 16, 20
- Aminosugar metabolism: 14, 18
- Starch and sucrose metabolism: 14, 20
- Ubiquinone and other terpenoid-quinone biosynthesis: 14, 1
- Terpenoid backbone biosynthesis: 14, 9
- Methionine and cysteine metabolism: 13, 13
- Reactions with no subsystem: 13, 15
- Glycine, serine, alanine, and threonine metabolism: 12, 16
- Histidine metabolism: 12, 13
- Purine synthesis: 11, 9
- Phenylalanine metabolism: 11, 13
- Purine catabolism: 10, 16
- CoA synthesis: 10, 8
- Vitamin B2 metabolism: 10, 8
- Fructose and mannose metabolism: 10, 16
- Tryptophan metabolism: 9, 9
- Fatty acid oxidation: 8, 4
- Alanine and aspartate metabolism: 8, 14
- Citric acid cycle: 8, 4
- Vitamin B6 metabolism: 7, 4
- Glutamate metabolism: 7, 14
- Urea cycle: 7, 7
- Thiamine metabolism: 7, 11
- Lysine metabolism: 6, 5
- Glyoxylate and dicarboxylate metabolism: 6, 7
- Pentose and glucuronate interconversions: 5, 5
- Plant polysaccharide degradation: 5, 7
- Heme synthesis: 5, 5
- Galactose metabolism: 5, 12
- Propanoate metabolism: 4, 6
- Beta-alanine metabolism: 4, 2
- Nucleotide salvage pathway: 4, 5
- Lipopolysaccharide biosynthesis: 4, 4
- Butanoate metabolism: 3, 3
- Glutathione metabolism: 3, 7
- Cholesterol metabolism: 3, 3
- Tyrosine metabolism: 3, 7
- Unassigned: 3, 2
- Aminobenzoate degradation: 2, 3
- Sulfur metabolism: 2, 2
- Nucleotide sugar metabolism: 2, 2
- tRNA Charging: 2, 2
- Nitrogen metabolism: 2, 1
- Others: 2, 2
- ROS detoxification: 2, 4
- Biotin metabolism: 1, 3
- Benzoate degradation: 1, 2
- Tetrahydrobiopterin metabolism: 1, 1
- Miscellaneous: 1, 2
- Biosynthesis of siderophore group nonribosomal peptides: 1, 1
- Inositol phosphate metabolism: 1, 1
- Squalene and cholesterol synthesis: 1, 2
- Oxidative phosphorylation: 1, 1
- Selenoamino acid metabolism: 1, 1